Metabolic pathways - Pseudorhizobium banfieldiae (part 8 of 8)
KEGG pathway rht01100
Organism: Pseudorhizobium banfieldiae (Prokaryotes > Bacteria > Alphaproteobacteria > Pseudorhizobium)
Genes are placed on KEGG's reference pathway by orthology. The organism may not use every step.

[Further reactions]
- (R)-Malate <=> Pyruvate. (R)-Malate + NAD+ <=> Pyruvate + CO2 + NADH + H+ (R00215, EC 1.1.1.83). Catalysed by tartrate dehydrogenase/decarboxylase / D-malate dehydrogenase: yeaU (NT26_0727), ttuC (NT26_0728).
- (R,R)-Tartaric acid <=> Oxaloacetate. (R,R)-Tartaric acid <=> Oxaloacetate + H2O (R00339, EC 4.2.1.32). Catalysed by L(+)-tartrate dehydratase alpha subunit: NT26_p10292; L(+)-tartrate dehydratase beta subunit: NT26_p10291.
- 4-Carboxy-4-hydroxy-2-oxoadipate <=> Oxaloacetate. 4-Carboxy-4-hydroxy-2-oxoadipate <=> Oxaloacetate + Pyruvate (R00350, EC 4.1.3.17). Catalysed by 4-hydroxy-4-methyl-2-oxoglutarate aldolase: ligK.
- 4-Hydroxy-2-oxoglutarate <=> Glyoxylate. 4-Hydroxy-2-oxoglutarate <=> Pyruvate + Glyoxylate (R00470, EC 4.1.3.42). Catalysed by 2-dehydro-3-deoxyphosphogluconate aldolase / (4S)-4-hydroxy-2-oxoglutarate aldolase: eda.
- L-Asparagine <=> L-Aspartate. ATP + L-Aspartate + L-Glutamine + H2O <=> AMP + Diphosphate + L-Asparagine + L-Glutamate (R00578, EC 6.3.5.4). Catalysed by asparagine synthase (glutamine-hydrolysing): NT26_0303, asnB (NT26_2940).
- ITP <=> IMP. ITP + H2O <=> IMP + Diphosphate (R00720, EC 3.6.1.66). Catalysed by XTP/dITP diphosphohydrolase: rdgB; nucleoside triphosphate diphosphatase: NT26_1640.
- ITP <=> IDP. ATP + IDP <=> ADP + ITP (R00722, EC 2.7.4.6). Catalysed by nucleoside-diphosphate kinase: ndk.
- Ethanol <=> Acetaldehyde. Ethanol + NAD+ <=> Acetaldehyde + NADH + H+ (R00754, EC 1.1.1.1). Catalysed by alcohol dehydrogenase: NT26_2275; S-(hydroxymethyl)glutathione dehydrogenase / alcohol dehydrogenase: adhC; alcohol dehydrogenase, propanol-preferring: NT26_2275, adhA.
- Mannitol <=> D-Fructose. Mannitol + NAD+ <=> D-Fructose + NADH + H+ (R00868, EC 1.1.1.67). Catalysed by mannitol 2-dehydrogenase: mtlK (NT26_2847).
- D-Sorbitol <=> D-Fructose. D-Sorbitol + NAD+ <=> D-Fructose + NADH + H+ (R00875, EC 1.1.1.14). Catalysed by L-iditol 2-dehydrogenase: NT26_0353.
- D-Ribose <=> D-Ribose 5-phosphate. ATP + D-Ribose <=> ADP + D-Ribose 5-phosphate (R01051, EC 2.7.1.15). Catalysed by ribokinase: rbsK (NT26_0039).
- O-Acetyl-L-homoserine <=> L-Homocysteine. O-Acetyl-L-homoserine + Hydrogen sulfide <=> L-Homocysteine + Acetate (R01287, EC 2.5.1.49). Catalysed by O-acetylhomoserine (thiol)-lyase: metC.
- Acyl-[acyl-carrier protein] <=> trans-2,3-Dehydroacyl-[acyl-carrier protein]. Acyl-[acyl-carrier protein] + NADP+ <=> trans-2,3-Dehydroacyl-[acyl-carrier protein] + NADPH + H+ (R01404, EC 1.3.1.10). Catalysed by enoyl-[acyl-carrier protein] reductase I: fabI.
- 5-Methylcytosine <=> Thymine. 5-Methylcytosine + H2O <=> Thymine + Ammonia (R01411, EC 3.5.4.1). Catalysed by cytosine/creatinine deaminase: NT26_0568.
- 1,4-beta-D-Xylan <=> D-Xylose. D-Xylose + 1,4-beta-D-Xylan <=> 1,4-beta-D-Xylan + H2O (R01433, EC 3.2.1.37). Catalysed by xylan 1,4-beta-xylosidase: xynB (NT26_1954).
- D-Xylonate <=> 2-Dehydro-3-deoxy-D-xylonate. D-Xylonate <=> 2-Dehydro-3-deoxy-D-xylonate + H2O (R02429, EC 4.2.1.82). Catalysed by xylonate dehydratase: ilvD (NT26_2219).
- D-Xylose <=> D-Xylulose (R01432, EC 5.3.1.5). Catalysed by xylose isomerase: xylA.
- Cob(I)alamin <=> Cobamide coenzyme. ATP + Cob(I)alamin <=> Triphosphate + Cobamide coenzyme (R01492, EC 2.5.1.17). Catalysed by cob(I)alamin adenosyltransferase: NT26_3411; cob(I)alamin adenosyltransferase: cobO.
- Deoxycytidine <=> dCMP. dCMP + H2O <=> Deoxycytidine + Orthophosphate (R01664, EC 3.1.3.5, 3.1.3.89). Catalysed by 5'/3'-nucleotidase: surE; 5'-nucleotidase: NT26_1084; 5'-nucleotidase / UDP-sugar diphosphatase: NT26_2727.
- Pyridoxal <=> Pyridoxamine. Pyridoxamine + H2O + Oxygen <=> Pyridoxal + Ammonia + Hydrogen peroxide (R01710, EC 1.4.3.5). Catalysed by pyridoxamine 5'-phosphate oxidase: pdxH.
- Pyridoxal <=> Pyridoxine. Pyridoxine + Oxygen <=> Pyridoxal + Hydrogen peroxide (R01711, EC 1.4.3.5). Catalysed by pyridoxamine 5'-phosphate oxidase: pdxH.
- (R)-S-Lactoylglutathione <=> (R)-Lactate. (R)-S-Lactoylglutathione + H2O <=> Glutathione + (R)-Lactate (R01736, EC 3.1.2.6). Catalysed by hydroxyacylglutathione hydrolase: ycbL (NT26_2310), NT26_3434.
- O-Acetyl-L-homoserine <=> L-Homoserine. Acetyl-CoA + L-Homoserine <=> CoA + O-Acetyl-L-homoserine (R01776, EC 2.3.1.31). Catalysed by homoserine O-succinyltransferase/O-acetyltransferase: metA.
- Quinate <=> 3-Dehydroquinate. Quinate + NAD+ <=> 3-Dehydroquinate + NADH + H+ (R01872, EC 1.1.1.24). Catalysed by quinate/shikimate dehydrogenase (NAD+): aroE.
- D-Glucosamine <=> D-Glucosamine 6-phosphate. ATP + D-Glucosamine <=> ADP + D-Glucosamine 6-phosphate (R01961, EC 2.7.1.8). Catalysed by glucosamine kinase: NT26_4005.
- O-Acetyl-L-homoserine <=> L-Homocysteine. O-Acetyl-L-homoserine + Thiosulfate + Thioredoxin + H+ <=> L-Homocysteine + Sulfite + Thioredoxin disulfide + Acetate (R02026). Catalysed by O-acetylhomoserine (thiol)-lyase: metC.
- Imidazole-4-acetaldehyde <=> Imidazole-4-acetate. Imidazole-4-acetaldehyde + NAD+ + H2O <=> Imidazole-4-acetate + NADH + H+ (R04065, EC 1.2.1.3). Catalysed by aldehyde dehydrogenase (NAD+): alkH, betB, NT26_2571.
- Mannitol <=> D-Mannitol 1-phosphate. D-Mannitol 1-phosphate + H2O <=> Mannitol + Orthophosphate (R02167, EC 3.1.3.22). Catalysed by mannitol-1-/sugar-/sorbitol-6-phosphatase: yfbT (NT26_2001).
- Nicotinamide-beta-riboside <=> Nicotinamide. Nicotinamide-beta-riboside + Orthophosphate <=> Nicotinamide + alpha-D-Ribose 1-phosphate (R02294, EC 2.4.2.1). Catalysed by purine-nucleoside phosphorylase: punA.
- Nicotinamide-beta-riboside <=> Nicotinamide D-ribonucleotide. Nicotinamide D-ribonucleotide + H2O <=> Nicotinamide-beta-riboside + Orthophosphate (R02323, EC 3.1.3.5). Catalysed by 5'/3'-nucleotidase: surE; 5'-nucleotidase / UDP-sugar diphosphatase: NT26_2727.
- Nicotinamide D-ribonucleotide <=> NAD+. NAD+ + H2O <=> AMP + Nicotinamide D-ribonucleotide (R00103, EC 3.6.1.22, 3.6.1.9). Catalysed by NAD+ diphosphatase: NT26_4038; nucleoside triphosphate diphosphatase: NT26_1640.
- Nicotinamide D-ribonucleotide <=> NAD+. ATP + Nicotinamide D-ribonucleotide <=> Diphosphate + NAD+ (R00137, EC 2.7.7.18). Catalysed by nicotinate-nucleotide adenylyltransferase: nadD.
- Nicotinamide D-ribonucleotide <=> Nicotinate D-ribonucleotide. Nicotinamide D-ribonucleotide + H2O <=> Nicotinate D-ribonucleotide + Ammonia (R02322, EC 3.5.1.42). Catalysed by nicotinamide-nucleotide amidase: NT26_1628.
- 2,4-Diketo-3-deoxy-L-fuconate <=> (S)-Lactate. 2,4-Diketo-3-deoxy-L-fuconate + H2O <=> (S)-Lactate + Pyruvate (R10691, EC 3.7.1.26). Catalysed by 2,4-didehydro-3-deoxy-L-rhamnonate hydrolase: NT26_3844.
- Deoxycytidine <=> Deoxyuridine. Deoxycytidine + H2O <=> Deoxyuridine + Ammonia (R02485, EC 3.5.4.5). Catalysed by cytidine deaminase: cdd.
- Deoxyuridine <=> dUMP. ATP + Deoxyuridine <=> ADP + dUMP (R02099, EC 2.7.1.21). Catalysed by thymidine kinase: tdk.
- Deoxyuridine <=> dUMP. dUMP + H2O <=> Deoxyuridine + Orthophosphate (R02102, EC 3.1.3.5, 3.1.3.89). Catalysed by 5'/3'-nucleotidase: surE; 5'-nucleotidase: NT26_1084; 5'-nucleotidase / UDP-sugar diphosphatase: NT26_2727.
- Deoxyuridine <=> Uracil. Deoxyuridine + Orthophosphate <=> Uracil + 2-Deoxy-D-ribose 1-phosphate (R02484, EC 2.4.2.4, 2.4.2.1). Catalysed by thymidine phosphorylase: deoA; purine-nucleoside phosphorylase: punA.
- (R)-Lactaldehyde <=> Methylglyoxal. (R)-Lactaldehyde + NAD+ <=> Methylglyoxal + NADH + H+ (R02527, EC 1.1.1.79). Catalysed by glyoxylate/hydroxypyruvate reductase: NT26_4091.
- (R)-S-Lactoylglutathione <=> Methylglyoxal. (R)-S-Lactoylglutathione <=> Glutathione + Methylglyoxal (R02530, EC 4.4.1.5). Catalysed by lactoylglutathione lyase: gloA (NT26_2015), NT26_2575.
- beta-D-Fructose 6-phosphate <=> alpha-D-Glucose 6-phosphate. alpha-D-Glucose 6-phosphate <=> beta-D-Fructose 6-phosphate (R02740, EC 5.3.1.9). Catalysed by glucose-6-phosphate isomerase: pgi.
- 2-Deoxy-D-ribose 1-phosphate <=> 2-Deoxy-D-ribose 5-phosphate (R02749, EC 5.4.2.7). Catalysed by phosphopentomutase: deoB.
- 2-Deoxy-D-ribose 5-phosphate <=> D-Glyceraldehyde 3-phosphate. 2-Deoxy-D-ribose 5-phosphate <=> D-Glyceraldehyde 3-phosphate + Acetaldehyde (R01066, EC 4.1.2.4). Catalysed by deoxyribose-phosphate aldolase: deoC (NT26_4170).
- 2-Deoxy-D-ribose 5-phosphate <=> Deoxyribose. 2-Deoxy-D-ribose 5-phosphate + ADP <=> Deoxyribose + ATP (R02750, EC 2.7.1.15). Catalysed by ribokinase: rbsK.
- 3-Oxoacyl-[acyl-carrier protein] <=> (3R)-3-Hydroxyacyl-[acyl-carrier protein]. (3R)-3-Hydroxyacyl-[acyl-carrier protein] + NADP+ <=> 3-Oxoacyl-[acyl-carrier protein] + NADPH + H+ (R02767, EC 1.1.1.100). Catalysed by 3-oxoacyl-[acyl-carrier protein] reductase: NT26_0346, NT26_0702, fabG, NT26_0941, NT26_2789, NT26_3071, NT26_4194.
- (3R)-3-Hydroxyacyl-[acyl-carrier protein] <=> trans-2,3-Dehydroacyl-[acyl-carrier protein]. (3R)-3-Hydroxyacyl-[acyl-carrier protein] <=> trans-2,3-Dehydroacyl-[acyl-carrier protein] + H2O (R10208, EC 4.2.1.59). Catalysed by 3-hydroxyacyl-[acyl-carrier protein] dehydratase / trans-2-decenoyl-[acyl-carrier protein] isomerase: fabA; 3-hydroxyacyl-[acyl-carrier-protein] dehydratase: fabZ, NT26_1982.
- UDP-N-acetylmuramoyl-L-alanine <=> UDP-N-acetylmuramoyl-L-alanyl-D-glutamate. ATP + UDP-N-acetylmuramoyl-L-alanine + D-Glutamate <=> ADP + Orthophosphate + UDP-N-acetylmuramoyl-L-alanyl-D-glutamate (R02783, EC 6.3.2.9). Catalysed by UDP-N-acetylmuramoylalanine--D-glutamate ligase: murD (NT26_2149).
- UDP-N-acetylmuramoyl-L-alanyl-gamma-D-glutamyl-L-lysine <=> UDPMurNAc(oyl-L-Ala-D-gamma-Glu-L-Lys-D-Ala-D-Ala). ATP + UDP-N-acetylmuramoyl-L-alanyl-gamma-D-glutamyl-L-lysine + D-Alanyl-D-alanine <=> ADP + Orthophosphate + UDPMurNAc(oyl-L-Ala-D-gamma-Glu-L-Lys-D-Ala-D-Ala) (R04573, EC 6.3.2.10). Catalysed by UDP-N-acetylmuramoyl-tripeptide--D-alanyl-D-alanine ligase: murF.
- UDPMurNAc(oyl-L-Ala-D-gamma-Glu-L-Lys-D-Ala-D-Ala) <=> MurAc(oyl-L-Ala-D-gamma-Glu-L-Lys-D-Ala-D-Ala)-diphospho-undecaprenol. UDPMurNAc(oyl-L-Ala-D-gamma-Glu-L-Lys-D-Ala-D-Ala) + di-trans,poly-cis-Undecaprenyl phosphate <=> UMP + MurAc(oyl-L-Ala-D-gamma-Glu-L-Lys-D-Ala-D-Ala)-diphospho-undecaprenol (R05629, EC 2.7.8.13). Catalysed by phospho-N-acetylmuramoyl-pentapeptide-transferase: mraY.
- MurAc(oyl-L-Ala-D-gamma-Glu-L-Lys-D-Ala-D-Ala)-diphospho-undecaprenol <=> Undecaprenyl-diphospho-N-acetylmuramoyl-(N-acetylglucosamine)-L-alanyl-gamma-D-glutamyl-L-lysyl-D-alanyl-D-alanine. MurAc(oyl-L-Ala-D-gamma-Glu-L-Lys-D-Ala-D-Ala)-diphospho-undecaprenol + UDP-N-acetyl-alpha-D-glucosamine <=> Undecaprenyl-diphospho-N-acetylmuramoyl-(N-acetylglucosamine)-L-alanyl-gamma-D-glutamyl-L-lysyl-D-alanyl-D-alanine + UDP (R05662, EC 2.4.1.227). Catalysed by UDP-N-acetylglucosamine--N-acetylmuramyl-(pentapeptide) pyrophosphoryl-undecaprenol N-acetylglucosamine transferase: murG.
- XTP <=> Xanthosine 5'-phosphate. XTP + H2O <=> Xanthosine 5'-phosphate + Diphosphate (R02720, EC 3.6.1.66). Catalysed by XTP/dITP diphosphohydrolase: rdgB.
- Pantetheine <=> Pantetheine 4'-phosphate. ATP + Pantetheine <=> ADP + Pantetheine 4'-phosphate (R02971, EC 2.7.1.33). Catalysed by type I pantothenate kinase: coaA.
- UDP-N-acetylmuramoyl-L-alanine <=> UDP-N-acetylmuramate. ATP + UDP-N-acetylmuramate + L-Alanine <=> ADP + Orthophosphate + UDP-N-acetylmuramoyl-L-alanine (R03193, EC 6.3.2.8). Catalysed by UDP-N-acetylmuramate--alanine ligase: murC (NT26_2146).
- 4-Trimethylammoniobutanal <=> 4-Trimethylammoniobutanoate. 4-Trimethylammoniobutanal + NAD+ + H2O <=> 4-Trimethylammoniobutanoate + NADH + H+ (R03283, EC 1.2.1.3). Catalysed by aldehyde dehydrogenase (NAD+): alkH, betB, NT26_2571.
- 2-Carboxy-2,5-dihydro-5-oxofuran-2-acetate <=> 3-Carboxy-cis,cis-muconate (R03307, EC 5.5.1.2). Catalysed by 3-carboxy-cis,cis-muconate cycloisomerase: pcaB (NT26_3745).
- 3-Carboxy-cis,cis-muconate <=> 3,4-Dihydroxybenzoate. 3,4-Dihydroxybenzoate + Oxygen <=> 3-Carboxy-cis,cis-muconate (R01631, EC 1.13.11.3). Catalysed by protocatechuate 3,4-dioxygenase, alpha subunit: pcaG (NT26_3746); protocatechuate 3,4-dioxygenase, beta subunit: pcaH (NT26_3747).
- 2-Carboxy-2,5-dihydro-5-oxofuran-2-acetate <=> 2-Oxo-2,3-dihydrofuran-5-acetate. 2-Carboxy-2,5-dihydro-5-oxofuran-2-acetate <=> 2-Oxo-2,3-dihydrofuran-5-acetate + CO2 (R03470, EC 4.1.1.44). Catalysed by 4-carboxymuconolactone decarboxylase: NT26_0175, conserved hypothetical protein (NT26_0602), pcaC (NT26_3748).
- 2',3'-Cyclic AMP <=> 3'-AMP. 2',3'-Cyclic AMP + H2O <=> 3'-AMP (R03537, EC 3.1.4.16). Catalysed by 2',3'-cyclic-nucleotide 2'-phosphodiesterase / 3'-nucleotidase: cpdB (NT26_1541); 2',3'-cyclic-nucleotide 2'-phosphodiesterase: NT26_2674.
- 3'-AMP <=> Adenosine. 3'-AMP + H2O <=> Adenosine + Orthophosphate (R01562, EC 3.1.3.6). Catalysed by 2',3'-cyclic-nucleotide 2'-phosphodiesterase / 3'-nucleotidase: cpdB; 5'/3'-nucleotidase: surE.
- 2',3'-Cyclic UMP <=> 3'-UMP. 2',3'-Cyclic UMP + H2O <=> 3'-UMP (R03538, EC 3.1.4.16). Catalysed by 2',3'-cyclic-nucleotide 2'-phosphodiesterase / 3'-nucleotidase: cpdB; 2',3'-cyclic-nucleotide 2'-phosphodiesterase: NT26_2674.
- 3'-UMP <=> Uridine. 3'-UMP + H2O <=> Uridine + Orthophosphate (R01877, EC 3.1.3.6). Catalysed by 2',3'-cyclic-nucleotide 2'-phosphodiesterase / 3'-nucleotidase: cpdB; 5'/3'-nucleotidase: surE.
- Cyanate <=> Carbamate. Cyanate + H+ + HCO3- <=> CO2 + Carbamate (R03546, EC 4.2.1.104). Catalysed by cyanate lyase: cynS (NT26_3209).
- Carbamate <=> Carbamoyl phosphate. ATP + Carbamate <=> ADP + Carbamoyl phosphate (R01395, EC 6.3.5.5). Catalysed by carbamoyl-phosphate synthase large subunit: carB; carbamoyl-phosphate synthase small subunit: carA.
- L-Selenocysteine <=> L-Alanine + Hydrogen selenide. L-Selenocysteine + Reduced acceptor <=> Hydrogen selenide + L-Alanine + Acceptor (R03599, EC 4.4.1.16). Catalysed by cysteine desulfurase / selenocysteine lyase: sufS (NT26_1851).
- 2-Dehydro-3-deoxy-L-fuconate <=> L-Fuconate. L-Fuconate <=> 2-Dehydro-3-deoxy-L-fuconate + H2O (R03688, EC 4.2.1.68). Catalysed by L-fuconate dehydratase: NT26_0136.
- Phylloquinone <=> Phylloquinol. Phylloquinone + NADH + H+ <=> Phylloquinol + NAD+ (R03816, EC 1.6.5.2). Catalysed by NAD(P)H dehydrogenase (quinone): wrbA.
- Glutaminyl-tRNA <=> L-Glutamyl-tRNA(Gln). Glutaminyl-tRNA + L-Glutamate + Orthophosphate + ADP <=> L-Glutamyl-tRNA(Gln) + L-Glutamine + ATP + H2O (R03905, EC 6.3.5.7). Catalysed by aspartyl-tRNA(Asn)/glutamyl-tRNA(Gln) amidotransferase subunit A: gatA (NT26_1317); aspartyl-tRNA(Asn)/glutamyl-tRNA(Gln) amidotransferase subunit B: gatB (NT26_1320); aspartyl-tRNA(Asn)/glutamyl-tRNA(Gln) amidotransferase subunit C: gatC (NT26_1316).
- 2',3'-Cyclic CMP <=> 3'-CMP. 2',3'-Cyclic CMP + H2O <=> 3'-CMP (R03929, EC 3.1.4.16). Catalysed by 2',3'-cyclic-nucleotide 2'-phosphodiesterase / 3'-nucleotidase: cpdB; 2',3'-cyclic-nucleotide 2'-phosphodiesterase: NT26_2674.
- 3'-CMP <=> Cytidine. 3'-CMP + H2O <=> Cytidine + Orthophosphate (R02370, EC 3.1.3.6). Catalysed by 2',3'-cyclic-nucleotide 2'-phosphodiesterase / 3'-nucleotidase: cpdB; 5'/3'-nucleotidase: surE.
- 3-Hydroxyisovaleryl-CoA <=> 3-Methylcrotonyl-CoA. 3-Hydroxyisovaleryl-CoA <=> 3-Methylcrotonyl-CoA + H2O (R04137, EC 4.2.1.17). Catalysed by enoyl-CoA hydratase: fadB; 3-hydroxyacyl-CoA dehydrogenase / enoyl-CoA hydratase / 3-hydroxybutyryl-CoA epimerase: NT26_0121.
- (2S,3S)-3-Hydroxy-2-methylbutanoyl-CoA <=> 2-Methylacetoacetyl-CoA. (2S,3S)-3-Hydroxy-2-methylbutanoyl-CoA + NAD+ <=> 2-Methylacetoacetyl-CoA + NADH + H+ (R04203, EC 1.1.1.35). Catalysed by 3-hydroxyacyl-CoA dehydrogenase / enoyl-CoA hydratase / 3-hydroxybutyryl-CoA epimerase: NT26_0121.
- (2S,3S)-3-Hydroxy-2-methylbutanoyl-CoA <=> 2-Methylbut-2-enoyl-CoA. (2S,3S)-3-Hydroxy-2-methylbutanoyl-CoA <=> 2-Methylbut-2-enoyl-CoA + H2O (R04204, EC 4.2.1.17). Catalysed by enoyl-CoA hydratase: fadB; 3-hydroxyacyl-CoA dehydrogenase / enoyl-CoA hydratase / 3-hydroxybutyryl-CoA epimerase: NT26_0121.
- 2-Methylbut-2-enoyl-CoA <=> (S)-2-Methylbutanoyl-CoA. (S)-2-Methylbutanoyl-CoA + Acceptor <=> 2-Methylbut-2-enoyl-CoA + Reduced acceptor (R03172, EC 1.3.8.7). Catalysed by acyl-CoA dehydrogenase: NT26_0717.
- 2-Pyrone-4,6-dicarboxylate <=> (1E)-4-Oxobut-1-ene-1,2,4-tricarboxylate. 2-Pyrone-4,6-dicarboxylate + H2O <=> (1E)-4-Oxobut-1-ene-1,2,4-tricarboxylate (R04277, EC 3.1.1.57). Catalysed by 2-pyrone-4,6-dicarboxylate lactonase: NT26_0603, NT26_1310.
- (1E)-4-Oxobut-1-ene-1,2,4-tricarboxylate <=> (1E,3E)-4-Hydroxybuta-1,3-diene-1,2,4-tricarboxylate (R07839, EC 5.3.2.8). Catalysed by 4-oxalomesaconate tautomerase: NT26_0688, NT26_3187.
- trans-3-Hydroxy-L-proline <=> 1-Pyrroline-2-carboxylate. trans-3-Hydroxy-L-proline <=> 1-Pyrroline-2-carboxylate + H2O (R04374, EC 4.2.1.77). Catalysed by trans-L-3-hydroxyproline dehydratase: NT26_3279.
- O-1-Alk-1-enyl-2-acyl-sn-glycero-3-phosphoethanolamine <=> 2-Acyl-1-(1-alkenyl)-sn-glycero-3-phosphate. O-1-Alk-1-enyl-2-acyl-sn-glycero-3-phosphoethanolamine + H2O <=> 2-Acyl-1-(1-alkenyl)-sn-glycero-3-phosphate + Ethanolamine (R07385, EC 3.1.4.4). Catalysed by phospholipase D1/2: NT26_0791, NT26_2954.
- 4-Carboxy-4-hydroxy-2-oxoadipate <=> (1E)-4-Oxobut-1-ene-1,2,4-tricarboxylate. 4-Carboxy-4-hydroxy-2-oxoadipate <=> (1E)-4-Oxobut-1-ene-1,2,4-tricarboxylate + H2O (R04478, EC 4.2.1.83). Catalysed by 4-oxalomesaconate hydratase: NT26_3184.
- Phenylpropanoate <=> cis-3-(Carboxy-ethyl)-3,5-cyclo-hexadiene-1,2-diol. Phenylpropanoate + Oxygen + NADH + H+ <=> cis-3-(Carboxy-ethyl)-3,5-cyclo-hexadiene-1,2-diol + NAD+ (R06782, EC 1.14.12.19). Catalysed by 3-phenylpropionate/trans-cinnamate dioxygenase ferredoxin reductase component: thcD.
- 5-Hydroxyindoleacetaldehyde <=> 5-Hydroxyindoleacetate. 5-Hydroxyindoleacetaldehyde + NAD+ + H2O <=> 5-Hydroxyindoleacetate + H+ + NADH (R04903, EC 1.2.1.3). Catalysed by aldehyde dehydrogenase (NAD+): alkH, betB, NT26_2571.
- L-Selenocystathionine <=> Selenohomocysteine. L-Selenocystathionine + H2O <=> Selenohomocysteine + Ammonia + Pyruvate (R04941, EC 4.4.1.13). Catalysed by cysteine-S-conjugate beta-lyase: metC.
- Selenohomocysteine <=> L-Selenomethionine. Selenohomocysteine + 5-Methyltetrahydropteroyltri-L-glutamate <=> L-Selenomethionine + Tetrahydropteroyltri-L-glutamate (R09365, EC 2.1.1.13). Catalysed by 5-methyltetrahydrofolate--homocysteine methyltransferase: metH.
- L-Selenomethionine <=> Selenomethionyl-tRNA(Met). ATP + L-Selenomethionine + tRNA(Met) <=> AMP + Diphosphate + Selenomethionyl-tRNA(Met) (R04773, EC 6.1.1.10). Catalysed by methionyl-tRNA synthetase: metG (NT26_1788).
- 2',3'-Cyclic GMP <=> Guanosine 3'-phosphate. 2',3'-Cyclic GMP + H2O <=> Guanosine 3'-phosphate (R05135, EC 3.1.4.16). Catalysed by 2',3'-cyclic-nucleotide 2'-phosphodiesterase / 3'-nucleotidase: cpdB; 2',3'-cyclic-nucleotide 2'-phosphodiesterase: NT26_2674.
- Guanosine 3'-phosphate <=> Guanosine. Guanosine 3'-phosphate + H2O <=> Guanosine + Orthophosphate (R02148, EC 3.1.3.6). Catalysed by 2',3'-cyclic-nucleotide 2'-phosphodiesterase / 3'-nucleotidase: cpdB; 5'/3'-nucleotidase: surE.
- trans-3-Chloroacrylic acid <=> trans-3-Chloroallyl aldehyde. trans-3-Chloroallyl aldehyde + H2O <=> trans-3-Chloroacrylic acid + 2 H+ (R05237, EC 1.2.1.3). Catalysed by aldehyde dehydrogenase (NAD+): alkH, betB, NT26_2571.
- trans-3-Chloroallyl aldehyde <=> trans-3-Chloro-2-propene-1-ol. trans-3-Chloro-2-propene-1-ol + NAD+ <=> trans-3-Chloroallyl aldehyde + NADH + H+ (R05233, EC 1.1.1.1). Catalysed by alcohol dehydrogenase: NT26_2275; S-(hydroxymethyl)glutathione dehydrogenase / alcohol dehydrogenase: adhC; alcohol dehydrogenase, propanol-preferring: NT26_2275, adhA.
- cis-3-Chloroacrylic acid <=> cis-3-Chloroallyl aldehyde. cis-3-Chloroallyl aldehyde + H2O <=> cis-3-Chloroacrylic acid + 2 H+ (R05238, EC 1.2.1.3). Catalysed by aldehyde dehydrogenase (NAD+): alkH, betB, NT26_2571.
- cis-3-Chloroallyl aldehyde <=> cis-3-Chloro-2-propene-1-ol. cis-3-Chloro-2-propene-1-ol + NAD+ <=> cis-3-Chloroallyl aldehyde + NADH + H+ (R05234, EC 1.1.1.1). Catalysed by alcohol dehydrogenase: NT26_2275; S-(hydroxymethyl)glutathione dehydrogenase / alcohol dehydrogenase: adhC; alcohol dehydrogenase, propanol-preferring: NT26_2275, adhA.
- Chloroacetic acid <=> Chloroacetaldehyde. Chloroacetaldehyde + NAD+ + H2O <=> Chloroacetic acid + NADH + H+ (R05286, EC 1.2.1.3). Catalysed by aldehyde dehydrogenase (NAD+): alkH, betB, NT26_2571.
- Chloroacetic acid <=> Glycolate. Chloroacetic acid + H2O <=> Glycolate + Hydrochloric acid (R05287, EC 3.8.1.3). Catalysed by haloacetate dehalogenase: NT26_0709.
- cis-2-Chloro-4-carboxymethylenebut-2-en-1,4-olide <=> 2-Chloromaleylacetate. cis-2-Chloro-4-carboxymethylenebut-2-en-1,4-olide + H2O <=> 2-Chloromaleylacetate (R05511, EC 3.1.1.45). Catalysed by carboxymethylenebutenolidase: NT26_0386.
- 4-Chlorocatechol <=> 5-Chloro-2-hydroxymuconic semialdehyde. 4-Chlorocatechol + Oxygen <=> 5-Chloro-2-hydroxymuconic semialdehyde (R05406, EC 1.13.11.2). Catalysed by catechol 2,3-dioxygenase: NT26_0822.
- Cobalt-precorrin 3 <=> Cobalt-precorrin 4. Cobalt-precorrin 3 + S-Adenosyl-L-methionine <=> Cobalt-precorrin 4 + S-Adenosyl-L-homocysteine (R05809, EC 2.1.1.131). Catalysed by precorrin-3B C17-methyltransferase / cobalt-factor III methyltransferase: cobJ.
- L-Allothreonine <=> Glycine. L-Allothreonine <=> Glycine + Acetaldehyde (R06171, EC 4.1.2.48). Catalysed by threonine aldolase: ald.
- (R,R)-Tartaric acid <=> 2-Hydroxy-3-oxosuccinate. (R,R)-Tartaric acid + NAD+ <=> 2-Hydroxy-3-oxosuccinate + NADH + H+ (R06180, EC 1.1.1.93). Catalysed by tartrate dehydrogenase/decarboxylase / D-malate dehydrogenase: yeaU, ttuC.
- 4-Fluoromuconolactone <=> 2-Maleylacetate. 4-Fluoromuconolactone + H2O <=> 2-Maleylacetate + Hydrofluoric acid (R08121, EC 3.1.1.45). Catalysed by carboxymethylenebutenolidase: NT26_0386.
- 1D-chiro-Inositol <=> 1-Keto-D-chiro-inositol. 1D-chiro-Inositol + NAD+ <=> 1-Keto-D-chiro-inositol + NADH + H+ (R09951, EC 1.1.1.369). Catalysed by myo-inositol 2-dehydrogenase / D-chiro-inositol 1-dehydrogenase: idhA.
- 1-Keto-D-chiro-inositol <=> 2,4,6/3,5-Pentahydroxycyclohexanone (R09952, EC 5.3.99.11). Catalysed by 2-keto-myo-inositol isomerase: NT26_0567.
- Linamarin <=> Acetone cyanohydrin. Linamarin + H2O <=> Acetone cyanohydrin + beta-D-Glucose (R10040, EC 3.2.1.21). Catalysed by beta-glucosidase: abg.
- Biotin sulfoxide <=> Biotin. Biotin sulfoxide + NADPH + H+ <=> Biotin + NADP+ + H2O (R10127, EC 1.-.-.-). Catalysed by biotin/methionine sulfoxide reductase: NT26_0566.
- 2-Dehydro-3-deoxy-L-fuconate <=> 2,4-Diketo-3-deoxy-L-fuconate. 2-Dehydro-3-deoxy-L-fuconate + NAD+ <=> 2,4-Diketo-3-deoxy-L-fuconate + NADH + H+ (R10690, EC 1.1.1.434). Catalysed by 2-dehydro-3-deoxy-L-fuconate 4-dehydrogenase: NT26_0137, Bdh (NT26_3950).
- (S)-2-Aminobutanoate <=> 2-Oxobutanoate. (S)-2-Aminobutanoate + 2-Oxoglutarate <=> 2-Oxobutanoate + L-Glutamate (R10991, EC 2.6.1.42). Catalysed by branched-chain amino acid aminotransferase: ilvE.
- (S)-2-Aminobutanoate <=> gamma-L-Glutamyl-L-2-aminobutyrate. ATP + L-Glutamate + (S)-2-Aminobutanoate <=> ADP + Orthophosphate + gamma-L-Glutamyl-L-2-aminobutyrate (R10993, EC 6.3.2.2). Catalysed by glutamate---cysteine ligase: GSH.
- gamma-L-Glutamyl-L-2-aminobutyrate <=> Ophthalmate. ATP + gamma-L-Glutamyl-L-2-aminobutyrate + Glycine <=> ADP + Orthophosphate + Ophthalmate (R10994, EC 6.3.2.3). Catalysed by glutathione synthase: gshB.
- Isomaltose <=> D-Glucose. Isomaltose + H2O <=> alpha-D-Glucose + D-Glucose (R01718, EC 3.2.1.10). Catalysed by oligo-1,6-glucosidase: malL.
- H. pylori KDO2-lipid IVA <=> Stearoyl-KDO2-lipid IVA. Octadecanoyl-[acyl-carrier protein] + H. pylori KDO2-lipid IVA <=> Stearoyl-KDO2-lipid IVA + Acyl-carrier protein (R12193, EC 2.3.1.-). Catalysed by Kdo2-lipid IVA lauroyltransferase/acyltransferase: msbB.
- Acyl-[acyl-carrier protein] <=> Acyl phosphate. Acyl-[acyl-carrier protein] + Orthophosphate <=> Acyl phosphate + Acyl-carrier protein (R12240, EC 2.3.1.274). Catalysed by phosphate acyltransferase: plsX (NT26_1210).
- Daidzin <=> Daidzein. Daidzin + H2O <=> Daidzein + beta-D-Glucose (R13051, EC 3.2.1.21). Catalysed by beta-glucosidase: abg.
- Acyl-[acyl-carrier protein] + Malonyl-[acyl-carrier protein] <=> 3-Oxoacyl-[acyl-carrier protein] + CO2 + Acyl-carrier protein (R02768, EC 2.3.1.179, 2.3.1.41). Catalysed by 3-oxoacyl-[acyl-carrier-protein] synthase I: fabB; 3-oxoacyl-[acyl-carrier-protein] synthase II: fabF.

[Other genes on the map]
- fixN (NT26_1975): Cytochrome c oxidase polypeptide I; fixN [K00404; EC 7.1.1.9]
- ccoO (NT26_1974): cytochrome-c oxidase fixO chain [K00405]
- ccoP (NT26_1972): cytochrome-c oxidase fixP chain [K00406]
- fixQ (NT26_1973): Cytochrome c oxidase, FixQ chain [K00407]
- NT26_2342: Ubiquinol-cytochrome c reductase iron-sulfur subunit (Rieske iron-sulfur protein) (RISP) [K00411; EC 7.1.1.8]
- atpB (NT26_0441): ATP synthase subunit A, membrane-bound, F0 sector [K02108]
- atpG (NT26_0443): ATP synthase subunit b/b' [K02109]
- atpF (NT26_0444): ATP synthase subunit b [K02109]
- atpE (NT26_0442): ATP synthase subunit C, membrane-bound, F0 sector; DCCD-binding [K02110]
- atpA (NT26_3477): ATP synthase subunit alpha, membrane-bound, F1 sector [K02111; EC 7.1.2.2, 7.2.2.1]
- atpD (NT26_3475): ATP synthase subunit beta, membrane-bound, F1 sector [K02112; EC 7.1.2.2, 7.2.2.1]
- atpH (NT26_3478): ATP synthase subunit delta, membrane-bound, F1 sector [K02113]
- atpC (NT26_3474): ATP synthase epsilon chain [K02114]
- atpG (NT26_3476): ATP synthase subunit gamma, membrane-bound, F1 sector [K02115]
- coxG (NT26_0518): cytochrome c oxidase assembly protein [K02258]
- coxA (NT26_0515): cytochrome c oxidase, subunit I [K02274; EC 7.1.1.9]
- coxB (NT26_0514): cytochrome c oxidase, subunit II [K02275; EC 7.1.1.9]
- NT26_2922: Cytochrome c oxidase, subunit IIc [K02275; EC 7.1.1.9]
- NT26_3688: Cytochrome c oxidase subunit II (fragment) [K02275; EC 7.1.1.9]
- coxC (NT26_0519): cytochrome c oxidase, subunit III [K02276; EC 7.1.1.9]
- NT26_3050: Glucosamine/galactosamine-6-phosphate isomerase [K02564; EC 3.5.99.6]
- pbpB (NT26_2153): Penicillin binding protein 2 [K03587; EC 3.4.16.4]
- mtgA (NT26_3608): Monofunctional biosynthetic peptidoglycan transglycosylase (Monofunctional TGase) [K03814; EC 2.4.99.28]
- NT26_2597: Putative transmembrane respiratory NADH-dehydrogenase (Putative Ubiquinone reductase); PNDR family protein [K03885; EC 1.6.5.9]
- NT26_0853: putative penicillin-binding protein (mrcA-like) [K05366; EC 2.4.99.28, 3.4.16.4]
- NT26_1333: putative membrane carboxypeptidase/penicillin-binding protein; putative exported protein [K05366; EC 2.4.99.28, 3.4.16.4]
- pbpC (NT26_4055): Penicillin-binding protein [K05366; EC 2.4.99.28, 3.4.16.4]
- pbpC (NT26_3630): Penicillin-binding protein 1C (PBP-1C); Penicillin-insensitive transglycosylase (Peptidoglycan TGase)(N-terminal); Transpeptidase-like module (C-terminal) [K05367; EC 2.4.99.28]
- NT26_1743: Penicillin-binding protein [K07258; EC 3.4.16.4]
- dac (NT26_1785): Penicillin binding protein [K07258; EC 3.4.16.4]
- NT26_3268: Cytochrome c [K08738]
- NT26_4041: Cytochrome c class I [K08738]
- cytC (NT26_p10031): C-type cytochrome c552 [K08738]
- gcvT (NT26_2004): Glycine cleavage system T protein, aminomethyltransferase [K15066; EC 2.1.1.341]
- NT26_2921: Cytochrome c oxidase [K15408; EC 7.1.1.9]
- NT26_3689: Cytochrome c oxidase subunit I type [K15408; EC 7.1.1.9]
- NT26_2200: conserved protein of unknown function [K18479; EC 5.3.1.31]
- NT26_3004: putative lipid carrier protein-like protein [K24843]
- NT26_3669: Methanesulfonate sulfonatase [K26058; EC 1.14.14.181]

[Modules complete in this genome]
- Valine/isoleucine biosynthesis, pyruvate => valine / 2-oxobutanoate => isoleucine (M00019)
- Serine biosynthesis, glycerate-3P => serine (M00020)
- Cysteine biosynthesis, serine => cysteine (M00021)
- Shikimate pathway, phosphoenolpyruvate + erythrose-4P => chorismate (M00022)
- Tryptophan biosynthesis, chorismate => tryptophan (M00023)
- Fumarate reductase, prokaryotes (M00150)
- Histidine biosynthesis, PRPP => histidine (M00026)
- Ornithine biosynthesis, glutamate => ornithine (M00028)
- Pyrimidine degradation, uracil => beta-alanine, thymine => 3-aminoisobutanoate (M00046)
- De novo purine biosynthesis, PRPP + glutamine => IMP (M00048)
- Adenine ribonucleotide biosynthesis, IMP => ADP,ATP (M00049)
- Guanine ribonucleotide biosynthesis, IMP => GDP,GTP (M00050)
- Pyrimidine ribonucleotide biosynthesis, UMP => UDP/UTP,CDP/CTP (M00052)
- Cytochrome c oxidase, cbb3-type (M00156)
- Polyamine biosynthesis, arginine => ornithine => putrescine (M00134)
- Leucine degradation, leucine => acetoacetate + acetyl-CoA (M00036)
- beta-Oxidation, acyl-CoA synthesis (M00086)
- Glucuronate degradation, glucuronate => pyruvate + glyceraldehyde-3P (M00061)
- C1-unit interconversion, prokaryotes (M00140)
- NADH:quinone oxidoreductase, prokaryotes (M00144)
- Succinate dehydrogenase, prokaryotes (M00149)
- Citrate cycle, first carbon oxidation, oxaloacetate => 2-oxoglutarate (M00010)
- Citrate cycle, second carbon oxidation, 2-oxoglutarate => oxaloacetate (M00011)
- Glyoxylate cycle (M00012)
- Glycolysis, core module involving three-carbon compounds (M00002)
- Gluconeogenesis, oxaloacetate => fructose-6P (M00003)
- Pentose phosphate pathway (Pentose phosphate cycle) (M00004)
- PRPP biosynthesis, ribose-5P => PRPP (M00005)
- Pentose phosphate pathway, oxidative phase, glucose-6P => ribulose-5P (M00006)
- Glycolysis (Embden-Meyerhof pathway), glucose => pyruvate (M00001)
- Glutathione biosynthesis, glutamate => glutathione (M00118)
- Pentose phosphate pathway, non-oxidative phase, fructose-6P => ribose-5P (M00007)
- Entner-Doudoroff pathway, glucose-6P => glyceraldehyde-3P + pyruvate (M00008)
- Citrate cycle (TCA cycle, Krebs cycle) (M00009)
- Proline biosynthesis, glutamate => proline (M00015)
- Lysine biosynthesis, succinyl-DAP pathway, aspartate => lysine (M00016)
- Threonine biosynthesis, aspartate => homoserine => threonine (M00018)
- Coenzyme A biosynthesis, pantothenate => CoA (M00120)
- Propanoyl-CoA metabolism, propanoyl-CoA => succinyl-CoA (M00741)
- Cytochrome c oxidase, prokaryotes (M00155)
- UDP-Glc biosynthesis, Glc => UDP-Glc (M00549)
- Betaine biosynthesis, choline => betaine (M00555)
- Glycine cleavage system (M00621)
- Sulfur oxidation, SOX system, thiosulfate => sulfate (M00595)
- Trehalose biosynthesis, D-glucose-1P => trehalose (M00565)
- Isoleucine biosynthesis, threonine => 2-oxobutanoate => isoleucine (M00570)
- F-type ATPase, prokaryotes and chloroplasts (M00157)
- Leucine biosynthesis, 2-oxoisovalerate => 2-oxoisocaproate (M00432)
- Fatty acid biosynthesis, initiation (M00082)
- Fatty acid biosynthesis, elongation (M00083)
- Pyruvate oxidation, pyruvate => acetyl-CoA (M00307)
- Phosphatidylcholine (PC) biosynthesis, PE => PC (M00091)
- Phosphatidylethanolamine (PE) biosynthesis, PA => PS => PE (M00093)
- Reductive pentose phosphate cycle (Calvin cycle) (M00165)
- CAM (Crassulacean acid metabolism), light (M00169)
- Arginine biosynthesis, ornithine => arginine (M00844)
- Glycogen degradation, glycogen => glucose-6P (M00855)
- dTDP-L-Rha biosynthesis, Glc-1P => dTDP-L-Rha (M00793)
- Glycogen biosynthesis, glucose-1P => glycogen/starch (M00854)
- Lipoic acid biosynthesis, plants and bacteria, octanoyl-ACP => dihydrolipoyl-E2/H (M00881)
- Molybdenum cofactor biosynthesis, GTP => molybdenum cofactor (M00880)
- Betaine degradation, bacteria, betaine => pyruvate (M00975)
- UDP-L-FucNAc biosynthesis, UDP-GlcNAc => UDP-L-FucNAc (M00923)
- Proline degradation, proline => glutamate (M00970)
- Guanine ribonucleotide degradation, GMP => Urate (M00959)
- UDP-GlcNAc biosynthesis, prokaryotes, Fru-6P => UDP-GlcNAc (M00909)
- Adenine ribonucleotide degradation, AMP => Urate (M00958)
- Ectoine degradation, ectoine => aspartate (M00919)
- Thiamine salvage pathway, HMP/HET => TMP (M00899)
- UDP-MurNAc biosynthesis, Fru-6P => UDP-MurNAc (M00995)
- Sulfoquinovose degradation, sulfoquinovose => glucose (M01051)

[Related pathways]
- Glycolysis / Gluconeogenesis; Citrate cycle (TCA cycle); Pentose phosphate pathway; Pentose and glucuronate interconversions; Fructose and mannose metabolism; Galactose metabolism; Ascorbate and aldarate metabolism; Fatty acid biosynthesis; Fatty acid degradation; Ubiquinone and other terpenoid-quinone biosynthesis; Oxidative phosphorylation; Arginine biosynthesis; Purine metabolism; Pyrimidine metabolism; Alanine, aspartate and glutamate metabolism; Glycine, serine and threonine metabolism; Monobactam biosynthesis; Cysteine and methionine metabolism; Valine, leucine and isoleucine degradation; Valine, leucine and isoleucine biosynthesis; Lysine biosynthesis; Lysine degradation; Arginine and proline metabolism; Carbapenem biosynthesis; Histidine metabolism; Tyrosine metabolism; Phenylalanine metabolism; Chlorocyclohexane and chlorobenzene degradation; Benzoate degradation; Fluorobenzoate degradation; Tryptophan metabolism; Phenylalanine, tyrosine and tryptophan biosynthesis; Novobiocin biosynthesis; beta-Alanine metabolism; Taurine and hypotaurine metabolism; Phosphonate and phosphinate metabolism; Selenocompound metabolism; Cyanoamino acid metabolism; D-Amino acid metabolism; Glutathione metabolism; Starch and sucrose metabolism; Amino sugar and nucleotide sugar metabolism; Streptomycin biosynthesis; Polyketide sugar unit biosynthesis; Acarbose and validamycin biosynthesis; Lipopolysaccharide biosynthesis; O-Antigen nucleotide sugar biosynthesis; Exopolysaccharide biosynthesis; Peptidoglycan biosynthesis; Teichoic acid biosynthesis; Glycerolipid metabolism; Inositol phosphate metabolism; Glycerophospholipid metabolism; Pyruvate metabolism; Xylene degradation; Toluene degradation; Polycyclic aromatic hydrocarbon degradation; Chloroalkane and chloroalkene degradation; Naphthalene degradation; Aminobenzoate degradation; Glyoxylate and dicarboxylate metabolism; Nitrotoluene degradation; Propanoate metabolism; Styrene degradation; Butanoate metabolism; C5-Branched dibasic acid metabolism; One carbon pool by folate; Methane metabolism; Carbon fixation by Calvin cycle; Other carbon fixation pathways; Thiamine metabolism; Riboflavin metabolism; Vitamin B6 metabolism; Nicotinate and nicotinamide metabolism; Pantothenate and CoA biosynthesis; Biotin metabolism; Lipoic acid metabolism; Folate biosynthesis; Porphyrin metabolism; Terpenoid backbone biosynthesis; Carotenoid biosynthesis; Pinene, camphor and geraniol degradation; Nitrogen metabolism; Sulfur metabolism; Caprolactam degradation; Degradation of flavonoids; Biosynthesis of various plant secondary metabolites; Biosynthesis of unsaturated fatty acids
